A KEGG organism pathway
Organism: Amycolatopsis mediterranei U32 (Prokaryotes > Bacteria > Actinomycetota > Amycolatopsis)
Genes are placed on KEGG's reference pathway by orthology. The organism may not use every step.

Genes:
- rfe (AMED_7783): undecaprenyl-phosphate alpha-N-acetylglucosaminyltransferase [K02851; EC 2.7.8.33, 2.7.8.35]

The pathway described above: O-Antigen repeat unit biosynthesis - Amycolatopsis mediterranei U32
KEGG pathway amd00542
Class: Metabolism > Glycan biosynthesis and metabolism
